reduced_model_S10 (LewisLabUCSD/iCHO3K): PROTEIN MODIFICATION
Organism: an organism or community that the file does not name
3 reactions and 199 genes.

1. [Protein ADP-Ribosylarginine] Hydrolase (HMR_7624)
   h2o + protein-omega-n-(adenosine-5'-diphosphate-d-ribosyl)-l-arginine → protein-l-arginine + adpribose c15h21n5o14p2  (cytosol)
   Genes: Adprh

2. Receptor Protein-Tyrosine Kinase (HMR_7617)
   atp c10h12n5o13p3 + protein-tyrosine → adp c10h12n5o10p2 + protein tyrosine phosphate  (cytosol)
   Genes: Fgr or Matk or Dyrk4 or Btk or Fyn or Clk1 or Insrr or Musk or Map2k3 or Flt4 or Epha3 or Ros1 or Styk1 or Tnk2 or Ltk or Erbb3 or Map2k4 or Tie1 or Fgfr2 or Fgfr3 or Tesk2 or Epha8 or LOC100774072 or Map2k7 or Fgfr1 or Tyro3 or Jak2 or Abl1 or Ptk6 or Hck or Bmx or Flt1 or Csk or Dyrk1b or Tyk2 or Jak3 or Met or Ephb6 or Tesk1 or LOC100771767 or Frk or LOC100774485 or Ttk or Clk4 or Itk or Pdgfrb or LOC100767740 or Epha4 or Tek or Ptk2b or Flt3 or Map2k2 or Dyrk2 or Kdr or Ephb2 or Pdgfra or Epha7 or Tec or Blk or Map2k5 or Igf1r or Ntrk3 or Erbb2 or Lmtk3 or Epha2 or Abl2 or Dyrk3 or Epha5 or Egfr or Epha1 or Fer or Mertk or Ephb1 or Kit or Dyrk1a or Fgfr4 or Jak1 or Ddr2 or Mst1r or Lmtk2 or Syk or Ret or Axl or Spryd3 or Pbk or Ror2 or Ptk2 or Alk or Insr or Peak1 or Tnk1 or Clk2 or Erbb4 or Clk3 or Prag1 or Fes or Csf1r or Ephb3 or Lck or Epha10 or Ror1 or Ephb4 or Src or Ntrk1 or Ddr1 or Lyn

3. Protein-Tyrosine-Phosphate Phosphohydrolase (HMR_7618)
   h2o + protein tyrosine phosphate → phosphate + protein-tyrosine  (cytosol)
   Genes: Mtmr3 or Ptprz1 or Ptpro or Cdkn3 or Ptprn2 or Dusp9 or Mtmr4 or Ptpn5 or Eya4 or Ptp4a2 or LOC100755361 or Dusp15 or Ssh2 or Dusp4 or Ptpre or Ptpn4 or LOC100757114 or Dusp18 or Dusp19 or Dusp2 or LOC100758361 or Ptpn20 or Dusp5 or Ptpn12 or Ptpn6 or Dusp22 or Cdc14b or Ubash3a or Ptprd or LOC100760949 or Ptpn1 or Dusp3 or Ptprg or Ptpn14 or Dusp26 or Ptprm or Ptprc or Ssh3 or LOC100762307 or Ptpn7 or Ptpn22 or Ptp4a1 or LOC100763249 or Dusp29 or Ptpmt1 or Pten or LOC100764354 or Dusp6 or Ptpn23 or Ptprr or Ptprh or Ptprb or Ptpn3 or Ptprj or Dusp7 or Cdc25b or Ptpn9 or LOC100766206 or Ptprf or Epm2a or Ptpru or Cdc25a or Dusp14 or Styxl2 or Dusp8 or LOC100768982 or Eya2 or Dusp1 or Ptpra or Pgp or Ptprs or Dusp11 or Ptpn11 or Dusp23 or Eya3 or Ptprt or Cdc14a or Eya1 or Ptp4a3 or Ssh1 or Ptpn18 or Cdc25c or Acp1 or Dusp10 or Ptprq or Dusp16 or Dusp12 or LOC103158664 or Ptpn2 or Ptpn21 or LOC113830718 or Dusp28

Genes: Fgr, Matk, Dyrk4, Btk, Fyn, Clk1, Insrr, Musk, Map2k3, Flt4, Epha3, Ros1, Styk1, Tnk2, Ltk, Erbb3, Map2k4, Tie1, Fgfr2, Fgfr3, Tesk2, Epha8, LOC100774072, Map2k7, Fgfr1, Tyro3, Jak2, Abl1, Ptk6, Hck, Bmx, Flt1, Csk, Dyrk1b, Tyk2, Jak3, Met, Ephb6, Tesk1, LOC100771767, Frk, LOC100774485, Ttk, Clk4, Itk, Pdgfrb, LOC100767740, Epha4, Tek, Ptk2b, Flt3, Map2k2, Dyrk2, Kdr, Ephb2, Pdgfra, Epha7, Tec, Blk, Map2k5, Igf1r, Ntrk3, Erbb2, Lmtk3, Epha2, Abl2, Dyrk3, Epha5, Egfr, Epha1, Fer, Mertk, Ephb1, Kit, Dyrk1a, Fgfr4, Jak1, Ddr2, Mst1r, Lmtk2, Syk, Ret, Axl, Spryd3, Pbk, Ror2, Ptk2, Alk, Insr, Peak1, Tnk1, Clk2, Erbb4, Clk3, Prag1, Fes, Csf1r, Ephb3, Lck, Epha10, Ror1, Ephb4, Src, Ntrk1, Ddr1, Lyn, Mtmr3, Ptprz1, Ptpro, Cdkn3, Ptprn2, Dusp9, Mtmr4, Ptpn5, Eya4, Ptp4a2, LOC100755361, Dusp15, Ssh2, Dusp4, Ptpre, Ptpn4, LOC100757114, Dusp18, Dusp19, Dusp2, LOC100758361, Ptpn20, Dusp5, Ptpn12, Ptpn6, Dusp22, Cdc14b, Ubash3a, Ptprd, LOC100760949, Ptpn1, Dusp3, Ptprg, Ptpn14, Dusp26, Ptprm, Ptprc, Ssh3, LOC100762307, Ptpn7, Ptpn22, Ptp4a1, LOC100763249, Dusp29, Ptpmt1, Pten, LOC100764354, Dusp6, Ptpn23, Ptprr, Ptprh, Ptprb, Ptpn3, Ptprj, Dusp7, Cdc25b, Ptpn9, LOC100766206, Ptprf, Epm2a, Ptpru, Cdc25a, Dusp14, Styxl2, Dusp8, LOC100768982, Eya2, Dusp1, Ptpra, Pgp, Ptprs, Dusp11, Ptpn11, Dusp23, Eya3, Ptprt, Cdc14a, Eya1, Ptp4a3, Ssh1, Ptpn18, Cdc25c, Acp1, Dusp10, Ptprq, Dusp16, Dusp12, LOC103158664, Ptpn2, Ptpn21, LOC113830718, Dusp28, Adprh